One subsystem of iJN739 (federatedcloud/DouglasMetabolicModels), a genome-scale metabolic model of an organism or community that the file does not name: 6 reactions and 7 genes.

1. Nicotinic acid 6 Hydroxylase
   0.5 O2 + Nicotinate → 6-Hydroxynicotinate  (cytoplasm)
   Genes: Pput_1890 and Pput_1889

2. 6 hydroxynicotinic acid monooxygenase, EC 1.14.13.114
   2 H + O2 + Nicotinamide adenine dinucleotide reduced + 6-Hydroxynicotinate → CO2 + H2O + Nicotinamide adenine dinucleotide + 2,5-Dihydroxypyridine  (cytoplasm)
   Genes: Pput_1893

3. 2 5 dihydroxypyridine dioxygenase, EC 1.13.11.9
   O2 + 2,5-Dihydroxypyridine → H + N-Formyl maleamic acid  (cytoplasm)
   Genes: Pput_1892

4. N Formyl maleate deformylase, EC 3.5.1.106
   H2O + N-Formyl maleamic acid → H + Formate + Maleamic acid  (cytoplasm)
   Genes: Pput_1894

5. Pyrazinamidase, EC 3.5.1.107
   H2O + Maleamic acid → Ammonium + Maleic acid  (cytoplasm)
   Genes: Pput_1896

6. Maleate cis trans isomerase, EC 5.2.1.1
   Maleic acid ⇌ Fumarate  (cytoplasm)
   Genes: Pput_1895

Subsystem: Nicotinic acid pathway